# One carbon pool by folate - Pectobacterium parmentieri WPP163
KEGG pathway pwa00670
Organism: Pectobacterium parmentieri WPP163 (Prokaryotes > Bacteria > Enterobacteria > Pectobacterium)
Genes are placed on KEGG's reference pathway by orthology. The organism may not use every step.
Class: Metabolism > Metabolism of cofactors and vitamins

## C1-unit interconversion, prokaryotes (module M00140, partly present)
Step 1: Tetrahydrofolate <=> 5,10-Methylenetetrahydrofolate. 5,10-Methylenetetrahydrofolate + Glycine + H2O <=> Tetrahydrofolate + L-Serine (R00945, EC 2.1.2.1). Catalysed by glycine hydroxymethyltransferase: Pecwa_1231, Pecwa_4018.
Step 2: 5,10-Methylenetetrahydrofolate <=> 5,10-Methenyltetrahydrofolate. 5,10-Methylenetetrahydrofolate + NADP+ <=> 5,10-Methenyltetrahydrofolate + NADPH (R01220, EC 1.5.1.5). Catalysed by methylenetetrahydrofolate dehydrogenase (NADP+) / methenyltetrahydrofolate cyclohydrolase: Pecwa_1347.
Step 3: 5,10-Methenyltetrahydrofolate <=> 10-Formyltetrahydrofolate. 5,10-Methenyltetrahydrofolate + H2O <=> 10-Formyltetrahydrofolate + H+ (R01655, EC 3.5.4.9). Catalysed by methylenetetrahydrofolate dehydrogenase (NADP+) / methenyltetrahydrofolate cyclohydrolase: Pecwa_1347.
Step 4: 10-Formyltetrahydrofolate <=> Tetrahydrofolate. Reaction R00943. No gene is listed for this step.

## Further reactions
* L-Methionine => S-Adenosyl-L-methionine. Orthophosphate + Diphosphate + S-Adenosyl-L-methionine <=> ATP + L-Methionine + H2O (R00177, EC 2.5.1.6). Catalysed by S-adenosylmethionine synthetase: Pecwa_3905, Pecwa_4088.
* 5-Methyltetrahydrofolate <=> Tetrahydrofolate. 5-Methyltetrahydrofolate + L-Homocysteine <=> Tetrahydrofolate + L-Methionine (R00946, EC 2.1.1.13). Catalysed by 5-methyltetrahydrofolate--homocysteine methyltransferase: Pecwa_3951.
* Tetrahydrofolate <=> 5,10-Methylenetetrahydrofolate. [Protein]-S8-aminomethyldihydrolipoyllysine + Tetrahydrofolate <=> Dihydrolipoylprotein + 5,10-Methylenetetrahydrofolate + Ammonia (R04125, EC 2.1.2.10). Catalysed by glycine cleavage system T protein (aminomethyltransferase): Pecwa_0838.
* 5,10-Methylenetetrahydrofolate <=> Dihydrofolate. dUMP + 5,10-Methylenetetrahydrofolate <=> Dihydrofolate + dTMP (R02101, EC 2.1.1.45). Catalysed by thymidylate synthase: Pecwa_3396.
* Dihydrofolate <=> Tetrahydrofolate. Tetrahydrofolate + NAD+ <=> Dihydrofolate + NADH + H+ (R00936, EC 1.5.1.3). Catalysed by dihydrofolate reductase: Pecwa_3836; dihydromonapterin reductase / dihydrofolate reductase: Pecwa_2577.
* Dihydrofolate <=> Tetrahydrofolate. Tetrahydrofolate + NADP+ <=> Dihydrofolate + NADPH + H+ (R00939, EC 1.5.1.3). Catalysed by dihydrofolate reductase: Pecwa_3836; dihydromonapterin reductase / dihydrofolate reductase: Pecwa_2577.
* 5,10-Methylenetetrahydrofolate => 5-Methyltetrahydrofolate. 5-Methyltetrahydrofolate + NAD+ <=> 5,10-Methylenetetrahydrofolate + NADH + H+ (R07168, EC 1.5.1.54). Catalysed by methylenetetrahydrofolate reductase (NADH): Pecwa_0191.
* 5,10-Methenyltetrahydrofolate => Folinic acid. Folinic acid <=> 5,10-Methenyltetrahydrofolate + H2O (R02300, EC 2.1.2.10). Catalysed by glycine cleavage system T protein (aminomethyltransferase): Pecwa_0838.
* Folinic acid => 5,10-Methenyltetrahydrofolate. ATP + Folinic acid + H+ <=> ADP + Orthophosphate + 5,10-Methenyltetrahydrofolate (R02301, EC 6.3.3.2). Catalysed by 5-formyltetrahydrofolate cyclo-ligase: Pecwa_0544.
* 5,10-Methenyltetrahydrofolate => Tetrahydrofolate. 5'-Phosphoribosylglycinamide + 5,10-Methenyltetrahydrofolate + H2O <=> 5'-Phosphoribosyl-N-formylglycinamide + Tetrahydrofolate (R04326, EC 2.1.2.2). Catalysed by phosphoribosylglycinamide formyltransferase 1: Pecwa_3188.
* 10-Formyltetrahydrofolate => Tetrahydrofolate. 10-Formyltetrahydrofolate + H2O <=> Formate + Tetrahydrofolate (R00944, EC 3.5.1.10). Catalysed by formyltetrahydrofolate deformylase: Pecwa_2277.
* 10-Formyltetrahydrofolate <=> Tetrahydrofolate. 10-Formyltetrahydrofolate + 5'-Phosphoribosylglycinamide <=> Tetrahydrofolate + 5'-Phosphoribosyl-N-formylglycinamide (R04325, EC 2.1.2.2). Catalysed by phosphoribosylglycinamide formyltransferase 1: Pecwa_3188.
* 10-Formyltetrahydrofolate <=> Tetrahydrofolate. 10-Formyltetrahydrofolate + 1-(5'-Phosphoribosyl)-5-amino-4-imidazolecarboxamide <=> Tetrahydrofolate + 1-(5'-Phosphoribosyl)-5-formamido-4-imidazolecarboxamide (R04560, EC 2.1.2.3). Catalysed by phosphoribosylaminoimidazolecarboxamide formyltransferase / IMP cyclohydrolase: Pecwa_0229.
* L-Homocysteine => L-Methionine. S-Methyl-L-methionine + L-Homocysteine <=> 2 L-Methionine (R11063, EC 2.1.1.10). Catalysed by homocysteine S-methyltransferase: Pecwa_2926.
* Folate => Tetrahydrofolate. Tetrahydrofolate + 2 NAD+ <=> Folate + 2 NADH + 2 H+ (R00937, EC 1.5.1.3). Catalysed by dihydrofolate reductase: Pecwa_3836.
* Folate => Tetrahydrofolate. Tetrahydrofolate + 2 NADP+ <=> Folate + 2 NADPH + 2 H+ (R00940, EC 1.5.1.3). Catalysed by dihydrofolate reductase: Pecwa_3836.
* Folate <=> Dihydrofolate. Dihydrofolate + NAD+ <=> Folate + NADH + H+ (R02235, EC 1.5.1.3). Catalysed by dihydrofolate reductase: Pecwa_3836.
* Folate <=> Dihydrofolate. Dihydrofolate + NADP+ <=> Folate + NADPH + H+ (R02236, EC 1.5.1.3). Catalysed by dihydrofolate reductase: Pecwa_3836.

## Other genes on the map
* Pecwa_0840: glycine dehydrogenase [K00281; EC 1.4.4.2]
* Pecwa_3752: dihydrolipoamide dehydrogenase [K00382; EC 1.8.1.4]
* Pecwa_0839: glycine cleavage system H protein [K02437]

## Modules complete in this genome
* Tetrahydrofolate biosynthesis, GTP => THF (M00126)
* Glycine cleavage system (M00621)
